AGORA2 Bacillus mycoides CER057: Benzoate degradation
Organism: Bacillus mycoides CER057
3 reactions and 4 genes.

reaction | equation | compartment | EC | gene rule | PMID
2HMCOXT: 4-oxalocrotonate tautomerase | 2-Hydroxymuconate <=> 4-Oxalocrotonate | cytosol | 5.3.2.6 | IEW_RS25575 | -
BZDIOLDH: 1,2-dihydrodihydroxybenzoate dehydrogenase | cis-1,2-dihydroxycyclohexa-3,5-diene-1-carboxylate + NAD+ => Catechol + CO2 + H+ + NADH | cytosol | 1.3.1.25 | WP_002127287.1 | -
CMLDC: 4-carboxymuconolactone decarboxylase | 2-Carboxy-2,5-dihydro-5-oxofuran-2-acetate + H+ => 5-Oxo-4,5-dihydrofuran-2-acetate + CO2 | cytosol | 4.1.1.44 | IEW_RS08685 or WP_002125998.1 | -